1232438.0 (lanl/friendlyNets): mevalonate pathway III (archaea)
Organism: Clostridiales bacterium VE202-01
3 reactions.
The model file names no subsystems; reactions are grouped by the subsystem or pathway that their identifiers have in BiGG, VMH, KEGG or MetaCyc, so a group may be only a fragment of its pathway.

1. rxn43975_c0, EC 2.7.1.185
   ATP + Mevalonic acid -> (3R)-5-hydroxy-3-methyl-3-(phosphonatooxy)pentanoate + ADP + H+  (cytosol)

2. (R)-mevalonate 3-phosphate 5-hosphotransferase, EC 2.7.1.186
   ATP + (3R)-5-hydroxy-3-methyl-3-(phosphonatooxy)pentanoate -> (3R)-3-methyl-3,5-bis(phosphonatooxy)pentanoate + ADP + H+  (cytosol)

3. rxn41263_c0, EC 4.1.1.110
   H+ + (3R)-3-methyl-3,5-bis(phosphonatooxy)pentanoate -> Isopentenyl phosphate + Phosphate + CO2  (cytosol)